One subsystem of Microcystis_aeruginosa_PCC_9809_net_KBase_model (jackmeersman/ComputationalBiologyResearch), a genome-scale metabolic model of Microcystis aeruginosa PCC 9809: 11 reactions and 7 genes.
The model file names no subsystems; reactions are grouped by the subsystem or pathway that their identifiers have in BiGG, VMH, KEGG or MetaCyc, so a group may be only a fragment of its pathway.

reaction | equation | compartment | EC | gene rule | PMID
ATP:pantothenate 4'-phosphotransferase | ATP + PAN <=> ADP + H+ + 4-phosphopantothenate | cytosol_0 | 2.7.1.33 | kb|g.24956.CDS.3604 | -
4 Phosphopantothenate L cysteine ligase | CTP + L-Cysteine + 4-phosphopantothenate => PPi + CMP + 2 H+ + (R)-4'-Phosphopantothenoyl-L-cysteine | cytosol_0 | 6.3.2.5 | kb|g.24956.CDS.1876 | -
N-[(R)-4'-Phosphopantothenoyl]-L-cysteine carboxy-lyase | H+ + (R)-4'-Phosphopantothenoyl-L-cysteine => CO2 + Phosphopantetheine | cytosol_0 | 4.1.1.36 | (kb|g.24956.CDS.1876) and (kb|g.24956.CDS.1876) | -
ATP:pantetheine-4'-phosphate adenylyltransferase | ATP + Phosphopantetheine <=> PPi + Dephospho-CoA | cytosol_0 | 2.7.7.3 | kb|g.24956.CDS.36 | -
ATP:dephospho-CoA 3'-phosphotransferase | ATP + Dephospho-CoA => CoA + H+ + ADP | cytosol_0 | 2.7.1.24 | unknown gene | -
[Acyl-carrier-protein] 4'-pantetheine-phosphohydrolase | Phosphopantetheine + apo-ACP + 2 H+ => H2O + ACP | cytosol_0 | 3.1.4.14 | unknown gene | -
4 Phosphopantothenate L cysteine ligase | ATP + L-Cysteine + 4-phosphopantothenate => PPi + AMP + 2 H+ + (R)-4'-Phosphopantothenoyl-L-cysteine | cytosol_0 | 6.3.2.5, 6.3.2.51 | kb|g.24956.CDS.1876 | -
Pantoate NADP 2 oxidoreductase | NADP + Pantoate <=> NADPH + H+ + 2-Dehydropantoate | cytosol_0 | 1.1.1.169 | kb|g.24956.CDS.4790 | -
5 10 Methylenetetrahydrofolate 3 methyl 2 oxobutanoate hydroxymethyltransferase | H2O + 3-Methyl-2-oxobutanoate + 5-10-Methylenetetrahydrofolate <=> Tetrahydrofolate + 2-Dehydropantoate | cytosol_0 | 2.1.2.11 | ((kb|g.24956.CDS.1335)) or ((kb|g.24956.CDS.2292)) | -
2,3-Dihydroxy-3-methylbutanoate:NADP+ oxidoreductase (isomerizing) | NADPH + H+ + ALCTT <=> NADP + 2,3-Dihydroxy-isovalerate | cytosol_0 | 1.1.1.86 | ((kb|g.24956.CDS.4790)) or ((kb|g.24956.CDS.4790)) | -
2,3-Dihydroxy-3-methylbutanoate hydro-lyase | 2,3-Dihydroxy-isovalerate => H2O + 3-Methyl-2-oxobutanoate | cytosol_0 | 4.2.1.9 | kb|g.24956.CDS.4458 | -

Subsystem: Pantothenate and CoA biosynthesis